# Cardiolipin Biosynthesis CL(a-15:0/17:0/18:0/i-18:0) (SMP0224442)

Organism: Homo sapiens
Category: Metabolite Pathway / Metabolic

## Description
Cardiolipin (CL) is an important component of the inner mitochondrial membrane where it constitutes about 20% of the total lipid composition. It is essential for the optimal function of numerous enzymes that are involved in mitochondrial energy metabolism (Wikipedia). Cardiolipin biosynthesis occurs mainly in the mitochondria, but there also exists an alternative synthesis route for CDP-diacylglycerol that takes place in the endoplasmic reticulum. This second route may supplement this pathway. All membrane-localized enzymes are coloured dark green in the image. First, dihydroxyacetone phosphate (or glycerone phosphate) from glycolysis is used by the cytosolic enzyme glycerol-3-phosphate dehydrogenase [NAD(+)] to synthesize sn-glycerol 3-phosphate. Second, the mitochondrial outer membrane enzyme glycerol-3-phosphate acyltransferase esterifies an acyl-group to the sn-1 position of sn-glycerol 3-phosphate to form 1-acyl-sn-glycerol 3-phosphate (lysophosphatidic acid or LPA). Third, the enzyme 1-acyl-sn-glycerol-3-phosphate acyltransferase converts LPA into phosphatidic acid (PA or 1,2-diacyl-sn-glycerol 3-phosphate) by esterifying an acyl-group to the sn-2 position of the glycerol backbone. PA is then transferred to the inner mitochondrial membrane to continue cardiolipin synthesis. Fourth, magnesium-dependent phosphatidate cytidylyltransferase catalyzes the conversion of PA into CDP-diacylglycerol. Fifth, CDP-diacylglycerol--glycerol-3-phosphate 3-phosphatidyltransferase synthesizes phosphatidylglycerophosphate (PGP). Sixth, phosphatidylglycerophosphatase and protein-tyrosine phosphatase dephosphorylates PGP to form phosphatidylglycerol (PG). Last, cardiolipin synthase catalyzes the synthesis of cardiolipin by transferring a phosphatidyl group from a second CDP-diacylglycerol to PG. It requires a divalent metal cation cofactor.

## References
PMID 16678169, PMID 21173190, PMID 22409430, PMID 16460752, PMID 24549054, PMID 7772607, PMID 14702039, PMID 17974005